P_copri_DSM18205 (cumbof/muODE): L-alanine biosynthesis I
Organism: an organism or community that the file does not name
3 reactions and 1 gene.

1. L-Leucine:2-oxoglutarate aminotransferase, EC 2.6.1.42
   2-Oxoglutarate + L-Leucine ⇌ L-Glutamate + 4MOP  (cytosol)
   Genes: NZ_GG662007_1_294

2. L-Valine:2-oxoglutarate aminotransferase, EC 2.6.1.42
   2-Oxoglutarate + L-Valine ⇌ L-Glutamate + 3-Methyl-2-oxobutanoate  (cytosol)
   Genes: NZ_GG662007_1_294

3. L-Isoleucine:2-oxoglutarate aminotransferase, EC 2.6.1.42
   2-Oxoglutarate + L-Isoleucine ⇌ L-Glutamate + 3MOP  (cytosol)
   Genes: NZ_GG662007_1_294